One subsystem of blankName (saracardoso/Metabolic_Models), a genome-scale metabolic model of Homo sapiens: 24 reactions and 13 genes.

1. MAR05151
   1827 ATP + 13 glycyl-tRNA(gly) + 1828 H2O + 63 L-alanyl-tRNA(ala) + 27 L-arginyl-tRNA(arg) + 17 L-asparaginyl-tRNA(asn) + 36 L-aspartyl-tRNA(asp) + 35 L-cysteinyl-tRNA(cys) + 20 L-glutaminyl-tRNA(gln) + 62 L-glutamyl-tRNA(glu) + 16 L-histidyl-tRNA(his) + 9 L-isoleucyl-tRNA(ile) + 64 L-leucyl-tRNA(leu) + 60 L-lysyl-tRNA(lys) + 7 L-methionyl-tRNA(met) + 35 L-phenylalanyl-tRNA(phe) + 24 L-prolyl-tRNA(pro) + 28 L-seryl-tRNA(ser) + 29 L-threonyl-tRNA(thr) + 2 L-tryptophanyl-tRNA(trp) + 19 L-tyrosyl-tRNA(tyr) + 43 L-valyl-tRNA(val) -> 1827 ADP + albumin + 2425 H+ + 1827 Pi + 63 tRNA(ala) + 27 tRNA(arg) + 17 tRNA(asn) + 36 tRNA(asp) + 35 tRNA(cys) + 20 tRNA(gln) + 62 tRNA(glu) + 13 tRNA(gly) + 16 tRNA(his) + 9 tRNA(ile) + 64 tRNA(leu) + 60 tRNA(lys) + 7 tRNA(met) + 35 tRNA(phe) + 24 tRNA(pro) + 28 tRNA(ser) + 29 tRNA(thr) + 2 tRNA(trp) + 19 tRNA(tyr) + 43 tRNA(val)  (cytosol)
   Genes: ALB Closed in the default model.

2. MAR05152
   1269 ATP + 16 glycyl-tRNA(gly) + 1270 H2O + 34 L-alanyl-tRNA(ala) + 16 L-arginyl-tRNA(arg) + 19 L-asparaginyl-tRNA(asn) + 25 L-aspartyl-tRNA(asp) + 3 L-cysteinyl-tRNA(cys) + 17 L-glutaminyl-tRNA(gln) + 29 L-glutamyl-tRNA(glu) + 9 L-histidyl-tRNA(his) + 20 L-isoleucyl-tRNA(ile) + 59 L-leucyl-tRNA(leu) + 26 L-lysyl-tRNA(lys) + 14 L-methionyl-tRNA(met) + 25 L-phenylalanyl-tRNA(phe) + 16 L-prolyl-tRNA(pro) + 30 L-seryl-tRNA(ser) + 29 L-threonyl-tRNA(thr) + 3 L-tryptophanyl-tRNA(trp) + 9 L-tyrosyl-tRNA(tyr) + 24 L-valyl-tRNA(val) -> 1269 ADP + antichymotrypsin + 1680 H+ + 1269 Pi + 34 tRNA(ala) + 16 tRNA(arg) + 19 tRNA(asn) + 25 tRNA(asp) + 3 tRNA(cys) + 17 tRNA(gln) + 29 tRNA(glu) + 16 tRNA(gly) + 9 tRNA(his) + 20 tRNA(ile) + 59 tRNA(leu) + 26 tRNA(lys) + 14 tRNA(met) + 25 tRNA(phe) + 16 tRNA(pro) + 30 tRNA(ser) + 29 tRNA(thr) + 3 tRNA(trp) + 9 tRNA(tyr) + 24 tRNA(val)  (cytosol)
   Genes: SERPINA3 Closed in the default model.

3. MAR05153
   1254 ATP + 24 glycyl-tRNA(gly) + 1255 H2O + 26 L-alanyl-tRNA(ala) + 7 L-arginyl-tRNA(arg) + 19 L-asparaginyl-tRNA(asn) + 24 L-aspartyl-tRNA(asp) + 3 L-cysteinyl-tRNA(cys) + 18 L-glutaminyl-tRNA(gln) + 32 L-glutamyl-tRNA(glu) + 13 L-histidyl-tRNA(his) + 20 L-isoleucyl-tRNA(ile) + 51 L-leucyl-tRNA(leu) + 34 L-lysyl-tRNA(lys) + 10 L-methionyl-tRNA(met) + 27 L-phenylalanyl-tRNA(phe) + 19 L-prolyl-tRNA(pro) + 25 L-seryl-tRNA(ser) + 30 L-threonyl-tRNA(thr) + 3 L-tryptophanyl-tRNA(trp) + 6 L-tyrosyl-tRNA(tyr) + 27 L-valyl-tRNA(val) -> 1254 ADP + antitrypsin + 1657 H+ + 1254 Pi + 26 tRNA(ala) + 7 tRNA(arg) + 19 tRNA(asn) + 24 tRNA(asp) + 3 tRNA(cys) + 18 tRNA(gln) + 32 tRNA(glu) + 24 tRNA(gly) + 13 tRNA(his) + 20 tRNA(ile) + 51 tRNA(leu) + 34 tRNA(lys) + 10 tRNA(met) + 27 tRNA(phe) + 19 tRNA(pro) + 25 tRNA(ser) + 30 tRNA(thr) + 3 tRNA(trp) + 6 tRNA(tyr) + 27 tRNA(val)  (cytosol)
   Genes: SERPINA1 Closed in the default model.

4. MAR05154
   13683 ATP + 207 glycyl-tRNA(gly) + 13684 H2O + 275 L-alanyl-tRNA(ala) + 150 L-arginyl-tRNA(arg) + 247 L-asparaginyl-tRNA(asn) + 233 L-aspartyl-tRNA(asp) + 25 L-cysteinyl-tRNA(cys) + 230 L-glutaminyl-tRNA(gln) + 298 L-glutamyl-tRNA(glu) + 115 L-histidyl-tRNA(his) + 285 L-isoleucyl-tRNA(ile) + 533 L-leucyl-tRNA(leu) + 357 L-lysyl-tRNA(lys) + 79 L-methionyl-tRNA(met) + 224 L-phenylalanyl-tRNA(phe) + 171 L-prolyl-tRNA(pro) + 392 L-seryl-tRNA(ser) + 300 L-threonyl-tRNA(thr) + 37 L-tryptophanyl-tRNA(trp) + 151 L-tyrosyl-tRNA(tyr) + 252 L-valyl-tRNA(val) -> 13683 ADP + apoB100 + 18220 H+ + 13683 Pi + 275 tRNA(ala) + 150 tRNA(arg) + 247 tRNA(asn) + 233 tRNA(asp) + 25 tRNA(cys) + 230 tRNA(gln) + 298 tRNA(glu) + 207 tRNA(gly) + 115 tRNA(his) + 285 tRNA(ile) + 533 tRNA(leu) + 357 tRNA(lys) + 79 tRNA(met) + 224 tRNA(phe) + 171 tRNA(pro) + 392 tRNA(ser) + 300 tRNA(thr) + 37 tRNA(trp) + 151 tRNA(tyr) + 252 tRNA(val)  (cytosol)
   Genes: APOB Closed in the default model.

5. MAR05155
   372 ATP + 6 glycyl-tRNA(gly) + 373 H2O + 11 L-alanyl-tRNA(ala) + 9 L-arginyl-tRNA(arg) + L-asparaginyl-tRNA(asn) + 8 L-aspartyl-tRNA(asp) + 2 L-cysteinyl-tRNA(cys) + 7 L-glutaminyl-tRNA(gln) + 5 L-glutamyl-tRNA(glu) + L-histidyl-tRNA(his) + 4 L-isoleucyl-tRNA(ile) + 20 L-leucyl-tRNA(leu) + 4 L-lysyl-tRNA(lys) + 5 L-methionyl-tRNA(met) + 3 L-phenylalanyl-tRNA(phe) + 9 L-prolyl-tRNA(pro) + 8 L-seryl-tRNA(ser) + 6 L-threonyl-tRNA(thr) + 4 L-tyrosyl-tRNA(tyr) + 11 L-valyl-tRNA(val) -> 372 ADP + apo-[ACP] + 496 H+ + 372 Pi + 11 tRNA(ala) + 9 tRNA(arg) + tRNA(asn) + 8 tRNA(asp) + 2 tRNA(cys) + 7 tRNA(gln) + 5 tRNA(glu) + 6 tRNA(gly) + tRNA(his) + 4 tRNA(ile) + 20 tRNA(leu) + 4 tRNA(lys) + 5 tRNA(met) + 3 tRNA(phe) + 9 tRNA(pro) + 8 tRNA(ser) + 6 tRNA(thr) + 4 tRNA(tyr) + 11 tRNA(val)  (cytosol) Closed in the default model.

6. MAR05156
   261 ATP + 3 glycyl-tRNA(gly) + 262 H2O + 3 L-alanyl-tRNA(ala) + L-arginyl-tRNA(arg) + L-asparaginyl-tRNA(asn) + 13 L-aspartyl-tRNA(asp) + L-cysteinyl-tRNA(cys) + 3 L-glutaminyl-tRNA(gln) + 9 L-glutamyl-tRNA(glu) + L-histidyl-tRNA(his) + 8 L-isoleucyl-tRNA(ile) + 10 L-leucyl-tRNA(leu) + 7 L-lysyl-tRNA(lys) + 5 L-methionyl-tRNA(met) + 3 L-phenylalanyl-tRNA(phe) + 5 L-prolyl-tRNA(pro) + 3 L-seryl-tRNA(ser) + L-threonyl-tRNA(thr) + 4 L-tyrosyl-tRNA(tyr) + 6 L-valyl-tRNA(val) -> 261 ADP + 334 H+ + mitoApo-[ACP] + 261 Pi + 3 tRNA(ala) + tRNA(arg) + tRNA(asn) + 13 tRNA(asp) + tRNA(cys) + 3 tRNA(gln) + 9 tRNA(glu) + 3 tRNA(gly) + tRNA(his) + 8 tRNA(ile) + 10 tRNA(leu) + 7 tRNA(lys) + 5 tRNA(met) + 3 tRNA(phe) + 5 tRNA(pro) + 3 tRNA(ser) + tRNA(thr) + 4 tRNA(tyr) + 6 tRNA(val)  (cytosol) Closed in the default model.

7. MAR05157
   249 ATP + 3 glycyl-tRNA(gly) + 250 H2O + 5 L-alanyl-tRNA(ala) + 4 L-arginyl-tRNA(arg) + L-asparaginyl-tRNA(asn) + 4 L-aspartyl-tRNA(asp) + 3 L-glutaminyl-tRNA(gln) + 8 L-glutamyl-tRNA(glu) + 4 L-isoleucyl-tRNA(ile) + 12 L-leucyl-tRNA(leu) + 9 L-lysyl-tRNA(lys) + 2 L-methionyl-tRNA(met) + 4 L-phenylalanyl-tRNA(phe) + 4 L-prolyl-tRNA(pro) + 9 L-seryl-tRNA(ser) + 3 L-threonyl-tRNA(thr) + L-tryptophanyl-tRNA(trp) + 7 L-valyl-tRNA(val) -> 249 ADP + apoC1 + 333 H+ + 249 Pi + 5 tRNA(ala) + 4 tRNA(arg) + tRNA(asn) + 4 tRNA(asp) + 3 tRNA(gln) + 8 tRNA(glu) + 3 tRNA(gly) + 4 tRNA(ile) + 12 tRNA(leu) + 9 tRNA(lys) + 2 tRNA(met) + 4 tRNA(phe) + 4 tRNA(pro) + 9 tRNA(ser) + 3 tRNA(thr) + tRNA(trp) + 7 tRNA(val)  (cytosol)
   Genes: APOC1 Closed in the default model.

8. MAR05158
   303 ATP + 5 glycyl-tRNA(gly) + 304 H2O + 7 L-alanyl-tRNA(ala) + 2 L-arginyl-tRNA(arg) + L-asparaginyl-tRNA(asn) + 4 L-aspartyl-tRNA(asp) + 8 L-glutaminyl-tRNA(gln) + 8 L-glutamyl-tRNA(glu) + L-isoleucyl-tRNA(ile) + 15 L-leucyl-tRNA(leu) + 6 L-lysyl-tRNA(lys) + 3 L-methionyl-tRNA(met) + 4 L-phenylalanyl-tRNA(phe) + 5 L-prolyl-tRNA(pro) + 9 L-seryl-tRNA(ser) + 10 L-threonyl-tRNA(thr) + L-tryptophanyl-tRNA(trp) + 5 L-tyrosyl-tRNA(tyr) + 7 L-valyl-tRNA(val) -> 303 ADP + apoC2 + 400 H+ + 303 Pi + 7 tRNA(ala) + 2 tRNA(arg) + tRNA(asn) + 4 tRNA(asp) + 8 tRNA(gln) + 8 tRNA(glu) + 5 tRNA(gly) + tRNA(ile) + 15 tRNA(leu) + 6 tRNA(lys) + 3 tRNA(met) + 4 tRNA(phe) + 5 tRNA(pro) + 9 tRNA(ser) + 10 tRNA(thr) + tRNA(trp) + 5 tRNA(tyr) + 7 tRNA(val)  (cytosol)
   Genes: APOC2 Closed in the default model.

9. MAR05159
   297 ATP + 3 glycyl-tRNA(gly) + 298 H2O + 15 L-alanyl-tRNA(ala) + 4 L-arginyl-tRNA(arg) + 7 L-aspartyl-tRNA(asp) + 6 L-glutaminyl-tRNA(gln) + 5 L-glutamyl-tRNA(glu) + L-histidyl-tRNA(his) + 11 L-leucyl-tRNA(leu) + 6 L-lysyl-tRNA(lys) + 3 L-methionyl-tRNA(met) + 4 L-phenylalanyl-tRNA(phe) + 3 L-prolyl-tRNA(pro) + 12 L-seryl-tRNA(ser) + 5 L-threonyl-tRNA(thr) + 3 L-tryptophanyl-tRNA(trp) + 2 L-tyrosyl-tRNA(tyr) + 9 L-valyl-tRNA(val) -> 297 ADP + apoC3 + 394 H+ + 297 Pi + 15 tRNA(ala) + 4 tRNA(arg) + 7 tRNA(asp) + 6 tRNA(gln) + 5 tRNA(glu) + 3 tRNA(gly) + tRNA(his) + 11 tRNA(leu) + 6 tRNA(lys) + 3 tRNA(met) + 4 tRNA(phe) + 3 tRNA(pro) + 12 tRNA(ser) + 5 tRNA(thr) + 3 tRNA(trp) + 2 tRNA(tyr) + 9 tRNA(val)  (cytosol)
   Genes: APOC3 Closed in the default model.

10. MAR05160
   8022 ATP + 262 glycyl-tRNA(gly) + 8023 H2O + 134 L-alanyl-tRNA(ala) + 134 L-arginyl-tRNA(arg) + 138 L-asparaginyl-tRNA(asn) + 176 L-aspartyl-tRNA(asp) + 48 L-cysteinyl-tRNA(cys) + 110 L-glutaminyl-tRNA(gln) + 186 L-glutamyl-tRNA(glu) + 62 L-histidyl-tRNA(his) + 104 L-isoleucyl-tRNA(ile) + 166 L-leucyl-tRNA(leu) + 154 L-lysyl-tRNA(lys) + 48 L-methionyl-tRNA(met) + 98 L-phenylalanyl-tRNA(phe) + 114 L-prolyl-tRNA(pro) + 278 L-seryl-tRNA(ser) + 182 L-threonyl-tRNA(thr) + 60 L-tryptophanyl-tRNA(trp) + 98 L-tyrosyl-tRNA(tyr) + 122 L-valyl-tRNA(val) -> 8022 ADP + fibrinogen + 10622 H+ + 8022 Pi + 134 tRNA(ala) + 134 tRNA(arg) + 138 tRNA(asn) + 176 tRNA(asp) + 48 tRNA(cys) + 110 tRNA(gln) + 186 tRNA(glu) + 262 tRNA(gly) + 62 tRNA(his) + 104 tRNA(ile) + 166 tRNA(leu) + 154 tRNA(lys) + 48 tRNA(met) + 98 tRNA(phe) + 114 tRNA(pro) + 278 tRNA(ser) + 182 tRNA(thr) + 60 tRNA(trp) + 98 tRNA(tyr) + 122 tRNA(val)  (cytosol)
   Genes: FGA Closed in the default model.

11. MAR05161
   1218 ATP + 31 glycyl-tRNA(gly) + 1219 H2O + 30 L-alanyl-tRNA(ala) + 9 L-arginyl-tRNA(arg) + 21 L-asparaginyl-tRNA(asn) + 25 L-aspartyl-tRNA(asp) + 12 L-cysteinyl-tRNA(cys) + 17 L-glutaminyl-tRNA(gln) + 25 L-glutamyl-tRNA(glu) + 13 L-histidyl-tRNA(his) + 18 L-isoleucyl-tRNA(ile) + 31 L-leucyl-tRNA(leu) + 35 L-lysyl-tRNA(lys) + 5 L-methionyl-tRNA(met) + 8 L-phenylalanyl-tRNA(phe) + 21 L-prolyl-tRNA(pro) + 18 L-seryl-tRNA(ser) + 22 L-threonyl-tRNA(thr) + 8 L-tryptophanyl-tRNA(trp) + 21 L-tyrosyl-tRNA(tyr) + 36 L-valyl-tRNA(val) -> 1218 ADP + 1618 H+ + haptoglobin + 1218 Pi + 30 tRNA(ala) + 9 tRNA(arg) + 21 tRNA(asn) + 25 tRNA(asp) + 12 tRNA(cys) + 17 tRNA(gln) + 25 tRNA(glu) + 31 tRNA(gly) + 13 tRNA(his) + 18 tRNA(ile) + 31 tRNA(leu) + 35 tRNA(lys) + 5 tRNA(met) + 8 tRNA(phe) + 21 tRNA(pro) + 18 tRNA(ser) + 22 tRNA(thr) + 8 tRNA(trp) + 21 tRNA(tyr) + 36 tRNA(val)  (cytosol) Closed in the default model.

12. MAR05162
   2430 ATP + 62 glycyl-tRNA(gly) + 2431 H2O + 37 L-alanyl-tRNA(ala) + 42 L-arginyl-tRNA(arg) + 40 L-asparaginyl-tRNA(asn) + 36 L-aspartyl-tRNA(asp) + 48 L-cysteinyl-tRNA(cys) + 31 L-glutaminyl-tRNA(gln) + 56 L-glutamyl-tRNA(glu) + 24 L-histidyl-tRNA(his) + 22 L-isoleucyl-tRNA(ile) + 48 L-leucyl-tRNA(leu) + 49 L-lysyl-tRNA(lys) + 11 L-methionyl-tRNA(met) + 21 L-phenylalanyl-tRNA(phe) + 69 L-prolyl-tRNA(pro) + 56 L-seryl-tRNA(ser) + 61 L-threonyl-tRNA(thr) + 19 L-tryptophanyl-tRNA(trp) + 30 L-tyrosyl-tRNA(tyr) + 48 L-valyl-tRNA(val) -> 2430 ADP + 3239 H+ + 2430 Pi + plasminogen + 37 tRNA(ala) + 42 tRNA(arg) + 40 tRNA(asn) + 36 tRNA(asp) + 48 tRNA(cys) + 31 tRNA(gln) + 56 tRNA(glu) + 62 tRNA(gly) + 24 tRNA(his) + 22 tRNA(ile) + 48 tRNA(leu) + 49 tRNA(lys) + 11 tRNA(met) + 21 tRNA(phe) + 69 tRNA(pro) + 56 tRNA(ser) + 61 tRNA(thr) + 19 tRNA(trp) + 30 tRNA(tyr) + 48 tRNA(val)  (cytosol)
   Genes: PLG Closed in the default model.

13. MAR05163
   1866 ATP + 49 glycyl-tRNA(gly) + 1867 H2O + 42 L-alanyl-tRNA(ala) + 44 L-arginyl-tRNA(arg) + 25 L-asparaginyl-tRNA(asn) + 35 L-aspartyl-tRNA(asp) + 26 L-cysteinyl-tRNA(cys) + 26 L-glutaminyl-tRNA(gln) + 51 L-glutamyl-tRNA(glu) + 13 L-histidyl-tRNA(his) + 22 L-isoleucyl-tRNA(ile) + 51 L-leucyl-tRNA(leu) + 29 L-lysyl-tRNA(lys) + 9 L-methionyl-tRNA(met) + 21 L-phenylalanyl-tRNA(phe) + 33 L-prolyl-tRNA(pro) + 38 L-seryl-tRNA(ser) + 36 L-threonyl-tRNA(thr) + 14 L-tryptophanyl-tRNA(trp) + 21 L-tyrosyl-tRNA(tyr) + 37 L-valyl-tRNA(val) -> 1866 ADP + 2475 H+ + 1866 Pi + prothrombin + 42 tRNA(ala) + 44 tRNA(arg) + 25 tRNA(asn) + 35 tRNA(asp) + 26 tRNA(cys) + 26 tRNA(gln) + 51 tRNA(glu) + 49 tRNA(gly) + 13 tRNA(his) + 22 tRNA(ile) + 51 tRNA(leu) + 29 tRNA(lys) + 9 tRNA(met) + 21 tRNA(phe) + 33 tRNA(pro) + 38 tRNA(ser) + 36 tRNA(thr) + 14 tRNA(trp) + 21 tRNA(tyr) + 37 tRNA(val)  (cytosol)
   Genes: F2 Closed in the default model.

14. MAR05164
   2094 ATP + 52 glycyl-tRNA(gly) + 2095 H2O + 61 L-alanyl-tRNA(ala) + 27 L-arginyl-tRNA(arg) + 34 L-asparaginyl-tRNA(asn) + 45 L-aspartyl-tRNA(asp) + 40 L-cysteinyl-tRNA(cys) + 17 L-glutaminyl-tRNA(gln) + 42 L-glutamyl-tRNA(glu) + 19 L-histidyl-tRNA(his) + 15 L-isoleucyl-tRNA(ile) + 65 L-leucyl-tRNA(leu) + 58 L-lysyl-tRNA(lys) + 10 L-methionyl-tRNA(met) + 28 L-phenylalanyl-tRNA(phe) + 32 L-prolyl-tRNA(pro) + 41 L-seryl-tRNA(ser) + 30 L-threonyl-tRNA(thr) + 8 L-tryptophanyl-tRNA(trp) + 26 L-tyrosyl-tRNA(tyr) + 48 L-valyl-tRNA(val) -> MAM00186c + 2094 ADP + 2790 H+ + 2094 Pi + 61 tRNA(ala) + 27 tRNA(arg) + 34 tRNA(asn) + 45 tRNA(asp) + 40 tRNA(cys) + 17 tRNA(gln) + 42 tRNA(glu) + 52 tRNA(gly) + 19 tRNA(his) + 15 tRNA(ile) + 65 tRNA(leu) + 58 tRNA(lys) + 10 tRNA(met) + 28 tRNA(phe) + 32 tRNA(pro) + 41 tRNA(ser) + 30 tRNA(thr) + 8 tRNA(trp) + 26 tRNA(tyr) + 48 tRNA(val)  (cytosol)
   Genes: TFRC

15. MAR05165
   951 ATP + 18 glycyl-tRNA(gly) + 952 H2O + 39 L-alanyl-tRNA(ala) + 34 L-arginyl-tRNA(arg) + L-asparaginyl-tRNA(asn) + 11 L-aspartyl-tRNA(asp) + 2 L-cysteinyl-tRNA(cys) + 32 L-glutaminyl-tRNA(gln) + 40 L-glutamyl-tRNA(glu) + 2 L-histidyl-tRNA(his) + 2 L-isoleucyl-tRNA(ile) + 41 L-leucyl-tRNA(leu) + 13 L-lysyl-tRNA(lys) + 8 L-methionyl-tRNA(met) + 4 L-phenylalanyl-tRNA(phe) + 8 L-prolyl-tRNA(pro) + 14 L-seryl-tRNA(ser) + 12 L-threonyl-tRNA(thr) + 8 L-tryptophanyl-tRNA(trp) + 4 L-tyrosyl-tRNA(tyr) + 24 L-valyl-tRNA(val) -> 951 ADP + apoE + 1264 H+ + 951 Pi + 39 tRNA(ala) + 34 tRNA(arg) + tRNA(asn) + 11 tRNA(asp) + 2 tRNA(cys) + 32 tRNA(gln) + 40 tRNA(glu) + 18 tRNA(gly) + 2 tRNA(his) + 2 tRNA(ile) + 41 tRNA(leu) + 13 tRNA(lys) + 8 tRNA(met) + 4 tRNA(phe) + 8 tRNA(pro) + 14 tRNA(ser) + 12 tRNA(thr) + 8 tRNA(trp) + 4 tRNA(tyr) + 24 tRNA(val)  (cytosol)
   Genes: APOE

16. MAR05166, EC 3.4.24.19
   801 ATP + 11 glycyl-tRNA(gly) + 802 H2O + 23 L-alanyl-tRNA(ala) + 17 L-arginyl-tRNA(arg) + 5 L-asparaginyl-tRNA(asn) + 16 L-aspartyl-tRNA(asp) + 19 L-glutaminyl-tRNA(gln) + 30 L-glutamyl-tRNA(glu) + 6 L-histidyl-tRNA(his) + 41 L-leucyl-tRNA(leu) + 22 L-lysyl-tRNA(lys) + 4 L-methionyl-tRNA(met) + 8 L-phenylalanyl-tRNA(phe) + 10 L-prolyl-tRNA(pro) + 16 L-seryl-tRNA(ser) + 12 L-threonyl-tRNA(thr) + 5 L-tryptophanyl-tRNA(trp) + 7 L-tyrosyl-tRNA(tyr) + 15 L-valyl-tRNA(val) -> 801 ADP + apoA1 + 1061 H+ + 801 Pi + 23 tRNA(ala) + 17 tRNA(arg) + 5 tRNA(asn) + 16 tRNA(asp) + 19 tRNA(gln) + 30 tRNA(glu) + 11 tRNA(gly) + 6 tRNA(his) + 41 tRNA(leu) + 22 tRNA(lys) + 4 tRNA(met) + 8 tRNA(phe) + 10 tRNA(pro) + 16 tRNA(ser) + 12 tRNA(thr) + 5 tRNA(trp) + 7 tRNA(tyr) + 15 tRNA(val)  (cytosol)
   Genes: BMP1 Closed in the default model.

17. MAR05167
   315 ATP + 5 glycyl-tRNA(gly) + 316 H2O + 8 L-alanyl-tRNA(ala) + 3 L-asparaginyl-tRNA(asn) + 7 L-aspartyl-tRNA(asp) + 5 L-cysteinyl-tRNA(cys) + 5 L-glutaminyl-tRNA(gln) + 10 L-glutamyl-tRNA(glu) + L-histidyl-tRNA(his) + 4 L-isoleucyl-tRNA(ile) + 6 L-leucyl-tRNA(leu) + 12 L-lysyl-tRNA(lys) + 3 L-methionyl-tRNA(met) + 9 L-phenylalanyl-tRNA(phe) + 3 L-prolyl-tRNA(pro) + 7 L-seryl-tRNA(ser) + 4 L-threonyl-tRNA(thr) + L-tryptophanyl-tRNA(trp) + L-tyrosyl-tRNA(tyr) + 11 L-valyl-tRNA(val) -> 315 ADP + 415 H+ + 315 Pi + thioredoxin + 8 tRNA(ala) + 3 tRNA(asn) + 7 tRNA(asp) + 5 tRNA(cys) + 5 tRNA(gln) + 10 tRNA(glu) + 5 tRNA(gly) + tRNA(his) + 4 tRNA(ile) + 6 tRNA(leu) + 12 tRNA(lys) + 3 tRNA(met) + 9 tRNA(phe) + 3 tRNA(pro) + 7 tRNA(ser) + 4 tRNA(thr) + tRNA(trp) + tRNA(tyr) + 11 tRNA(val)  (cytosol)
   Evidence: PMID 14702039, 15164053, 16097034, 1874447, 1998498, 2176490, 2785919, 3170595 Closed in the default model.

18. MAR05168
   498 ATP + 10 glycyl-tRNA(gly) + 499 H2O + 11 L-alanyl-tRNA(ala) + 9 L-arginyl-tRNA(arg) + 4 L-asparaginyl-tRNA(asn) + 12 L-aspartyl-tRNA(asp) + 3 L-cysteinyl-tRNA(cys) + 10 L-glutaminyl-tRNA(gln) + 6 L-glutamyl-tRNA(glu) + 3 L-histidyl-tRNA(his) + 9 L-isoleucyl-tRNA(ile) + 15 L-leucyl-tRNA(leu) + 11 L-lysyl-tRNA(lys) + 4 L-methionyl-tRNA(met) + 6 L-phenylalanyl-tRNA(phe) + 12 L-prolyl-tRNA(pro) + 8 L-seryl-tRNA(ser) + 12 L-threonyl-tRNA(thr) + 2 L-tryptophanyl-tRNA(trp) + 2 L-tyrosyl-tRNA(tyr) + 17 L-valyl-tRNA(val) -> 498 ADP + 666 H+ + mitothioredoxin + 498 Pi + 11 tRNA(ala) + 9 tRNA(arg) + 4 tRNA(asn) + 12 tRNA(asp) + 3 tRNA(cys) + 10 tRNA(gln) + 6 tRNA(glu) + 10 tRNA(gly) + 3 tRNA(his) + 9 tRNA(ile) + 15 tRNA(leu) + 11 tRNA(lys) + 4 tRNA(met) + 6 tRNA(phe) + 12 tRNA(pro) + 8 tRNA(ser) + 12 tRNA(thr) + 2 tRNA(trp) + 2 tRNA(tyr) + 17 tRNA(val)  (cytosol)
   Evidence: PMID 10591208, 12032145, 12080052, 15461802, 15489334, 16195549 Closed in the default model.

19. MAR05169
   855 ATP + 21 glycyl-tRNA(gly) + 856 H2O + 21 L-alanyl-tRNA(ala) + 20 L-arginyl-tRNA(arg) + 11 L-asparaginyl-tRNA(asn) + 10 L-aspartyl-tRNA(asp) + 5 L-cysteinyl-tRNA(cys) + 17 L-glutaminyl-tRNA(gln) + 22 L-glutamyl-tRNA(glu) + 6 L-histidyl-tRNA(his) + 10 L-isoleucyl-tRNA(ile) + 31 L-leucyl-tRNA(leu) + 19 L-lysyl-tRNA(lys) + 12 L-methionyl-tRNA(met) + 6 L-phenylalanyl-tRNA(phe) + 12 L-prolyl-tRNA(pro) + 20 L-seryl-tRNA(ser) + 12 L-threonyl-tRNA(thr) + 5 L-tryptophanyl-tRNA(trp) + 4 L-tyrosyl-tRNA(tyr) + 21 L-valyl-tRNA(val) -> 855 ADP + 1147 H+ + 855 Pi + STAR + 21 tRNA(ala) + 20 tRNA(arg) + 11 tRNA(asn) + 10 tRNA(asp) + 5 tRNA(cys) + 17 tRNA(gln) + 22 tRNA(glu) + 21 tRNA(gly) + 6 tRNA(his) + 10 tRNA(ile) + 31 tRNA(leu) + 19 tRNA(lys) + 12 tRNA(met) + 6 tRNA(phe) + 12 tRNA(pro) + 20 tRNA(ser) + 12 tRNA(thr) + 5 tRNA(trp) + 4 tRNA(tyr) + 21 tRNA(val)  (cytosol) Closed in the default model.

20. MAR05170
   579 ATP + 13 glycyl-tRNA(gly) + 580 H2O + 10 L-alanyl-tRNA(ala) + 4 L-arginyl-tRNA(arg) + 3 L-asparaginyl-tRNA(asn) + 9 L-aspartyl-tRNA(asp) + 8 L-cysteinyl-tRNA(cys) + 4 L-glutaminyl-tRNA(gln) + 11 L-glutamyl-tRNA(glu) + 3 L-histidyl-tRNA(his) + 12 L-isoleucyl-tRNA(ile) + 28 L-leucyl-tRNA(leu) + 11 L-lysyl-tRNA(lys) + 4 L-methionyl-tRNA(met) + 5 L-phenylalanyl-tRNA(phe) + 19 L-prolyl-tRNA(pro) + 20 L-seryl-tRNA(ser) + 10 L-threonyl-tRNA(thr) + 3 L-tryptophanyl-tRNA(trp) + 4 L-tyrosyl-tRNA(tyr) + 12 L-valyl-tRNA(val) -> 579 ADP + GM2A + 767 H+ + 579 Pi + 10 tRNA(ala) + 4 tRNA(arg) + 3 tRNA(asn) + 9 tRNA(asp) + 8 tRNA(cys) + 4 tRNA(gln) + 11 tRNA(glu) + 13 tRNA(gly) + 3 tRNA(his) + 12 tRNA(ile) + 28 tRNA(leu) + 11 tRNA(lys) + 4 tRNA(met) + 5 tRNA(phe) + 19 tRNA(pro) + 20 tRNA(ser) + 10 tRNA(thr) + 3 tRNA(trp) + 4 tRNA(tyr) + 12 tRNA(val)  (cytosol) Closed in the default model.

21. MAR05171
   975 ATP + 28 glycyl-tRNA(gly) + 976 H2O + 38 L-alanyl-tRNA(ala) + 23 L-arginyl-tRNA(arg) + 5 L-asparaginyl-tRNA(asn) + 14 L-aspartyl-tRNA(asp) + 6 L-cysteinyl-tRNA(cys) + 7 L-glutaminyl-tRNA(gln) + 15 L-glutamyl-tRNA(glu) + 10 L-histidyl-tRNA(his) + 6 L-isoleucyl-tRNA(ile) + 37 L-leucyl-tRNA(leu) + 14 L-lysyl-tRNA(lys) + 14 L-methionyl-tRNA(met) + 10 L-phenylalanyl-tRNA(phe) + 26 L-prolyl-tRNA(pro) + 25 L-seryl-tRNA(ser) + 10 L-threonyl-tRNA(thr) + 3 L-tryptophanyl-tRNA(trp) + 14 L-tyrosyl-tRNA(tyr) + 20 L-valyl-tRNA(val) -> 975 ADP + apocytochrome-C + 1308 H+ + 975 Pi + 38 tRNA(ala) + 23 tRNA(arg) + 5 tRNA(asn) + 14 tRNA(asp) + 6 tRNA(cys) + 7 tRNA(gln) + 15 tRNA(glu) + 28 tRNA(gly) + 10 tRNA(his) + 6 tRNA(ile) + 37 tRNA(leu) + 14 tRNA(lys) + 14 tRNA(met) + 10 tRNA(phe) + 26 tRNA(pro) + 25 tRNA(ser) + 10 tRNA(thr) + 3 tRNA(trp) + 14 tRNA(tyr) + 20 tRNA(val)  (cytosol) Closed in the default model.

22. MAR05172
   1050 ATP + 18 glycyl-tRNA(gly) + 1051 H2O + 22 L-alanyl-tRNA(ala) + 12 L-arginyl-tRNA(arg) + 12 L-asparaginyl-tRNA(asn) + 26 L-aspartyl-tRNA(asp) + 6 L-cysteinyl-tRNA(cys) + 14 L-glutaminyl-tRNA(gln) + 15 L-glutamyl-tRNA(glu) + 9 L-histidyl-tRNA(his) + 12 L-isoleucyl-tRNA(ile) + 39 L-leucyl-tRNA(leu) + 18 L-lysyl-tRNA(lys) + 8 L-methionyl-tRNA(met) + 20 L-phenylalanyl-tRNA(phe) + 15 L-prolyl-tRNA(pro) + 31 L-seryl-tRNA(ser) + 25 L-threonyl-tRNA(thr) + 7 L-tryptophanyl-tRNA(trp) + 13 L-tyrosyl-tRNA(tyr) + 28 L-valyl-tRNA(val) -> 1050 ADP + glycogenin + 1389 H+ + 1050 Pi + 22 tRNA(ala) + 12 tRNA(arg) + 12 tRNA(asn) + 26 tRNA(asp) + 6 tRNA(cys) + 14 tRNA(gln) + 15 tRNA(glu) + 18 tRNA(gly) + 9 tRNA(his) + 12 tRNA(ile) + 39 tRNA(leu) + 18 tRNA(lys) + 8 tRNA(met) + 20 tRNA(phe) + 15 tRNA(pro) + 31 tRNA(ser) + 25 tRNA(thr) + 7 tRNA(trp) + 13 tRNA(tyr) + 28 tRNA(val)  (cytosol)
   Evidence: PMID 10395894, 10721716, 15489334, 8602861, 8661012 Closed in the default model.

23. MAR05174
   1425 ATP + 32 glycyl-tRNA(gly) + 1426 H2O + 34 L-alanyl-tRNA(ala) + 22 L-arginyl-tRNA(arg) + 20 L-asparaginyl-tRNA(asn) + 22 L-aspartyl-tRNA(asp) + 10 L-cysteinyl-tRNA(cys) + 13 L-glutaminyl-tRNA(gln) + 31 L-glutamyl-tRNA(glu) + 16 L-histidyl-tRNA(his) + 25 L-isoleucyl-tRNA(ile) + 38 L-leucyl-tRNA(leu) + 35 L-lysyl-tRNA(lys) + 7 L-methionyl-tRNA(met) + 21 L-phenylalanyl-tRNA(phe) + 20 L-prolyl-tRNA(pro) + 43 L-seryl-tRNA(ser) + 25 L-threonyl-tRNA(thr) + 9 L-tryptophanyl-tRNA(trp) + 17 L-tyrosyl-tRNA(tyr) + 35 L-valyl-tRNA(val) -> 1425 ADP + 1904 H+ + LPL + 1425 Pi + 34 tRNA(ala) + 22 tRNA(arg) + 20 tRNA(asn) + 22 tRNA(asp) + 10 tRNA(cys) + 13 tRNA(gln) + 31 tRNA(glu) + 32 tRNA(gly) + 16 tRNA(his) + 25 tRNA(ile) + 38 tRNA(leu) + 35 tRNA(lys) + 7 tRNA(met) + 21 tRNA(phe) + 20 tRNA(pro) + 43 tRNA(ser) + 25 tRNA(thr) + 9 tRNA(trp) + 17 tRNA(tyr) + 35 tRNA(val)  (cytosol) Closed in the default model.

24. PROTEIN_BS
   0.6 alanine + 0.377 arginine + 0.2881 asparagine + 0.359 aspartate + 0.145 cysteine + 0.386 glutamate + 0.322 glutamine + 0.538 glycine + 0.143 histidine + 0.324 isoleucine + 0.564 leucine + 0.57 lysine + 0.138 methionine + 0.219 phenylalanine + 0.313 proline + 0.43 serine + 0.386 threonine + 0.044 tryptophan + 0.182 tyrosine + 0.416 valine -> [protein]  (cytosol) Closed in the default model.

Genes: ALB, SERPINA3, SERPINA1, APOB, APOC1, APOC2, APOC3, FGA, PLG, F2, TFRC, APOE, BMP1

Subsystem: Protein assembly